PC (cumbof/muODE): stearate biosynthesis II (bacteria and plants)
Organism: an organism or community that the file does not name
114 reactions and 7 genes.

1. Butanoate:CoA ligase (AMP-forming) (rxn00873_c0), EC 6.2.1.2, 6.2.1.3
   ATP + CoA + Butyrate => H+ + AMP + PPi + Butyryl-CoA  (cytosol)
   Genes: CP102288_1_2608 or CP102288_1_2674

2. Palmitate:CoA ligase (AMP-forming) (rxn00947_c0), EC 6.2.1.2, 6.2.1.3
   ATP + CoA + Palmitate => H+ + AMP + PPi + Palmitoyl-CoA  (cytosol)
   Genes: CP102288_1_2608 or CP102288_1_2674

3. FACOAL140(ISO) (rxn05247_c0), EC 6.2.1.2, 6.2.1.3
   ATP + CoA + fa1 => AMP + PPi + fa1coa  (cytosol)
   Genes: CP102288_1_2608 or CP102288_1_2674

4. FACOAL150(anteiso) (rxn05248_c0), EC 6.2.1.2, 6.2.1.3
   ATP + CoA + fa4 => AMP + PPi + fa4coa  (cytosol)
   Genes: CP102288_1_2608 or CP102288_1_2674

5. FACOAL150(ISO) (rxn05249_c0), EC 6.2.1.2, 6.2.1.3
   ATP + CoA + fa3 => AMP + PPi + fa3coa  (cytosol)
   Genes: CP102288_1_2608 or CP102288_1_2674

6. FACOAL160(ISO) (rxn05250_c0), EC 6.2.1.2, 6.2.1.3
   ATP + CoA + fa6 => AMP + PPi + fa6coa  (cytosol)
   Genes: CP102288_1_2608 or CP102288_1_2674

7. FACOAL170(anteiso) (rxn05251_c0), EC 6.2.1.2, 6.2.1.3
   ATP + CoA + fa12 => AMP + PPi + fa12coa  (cytosol)
   Genes: CP102288_1_2608 or CP102288_1_2674

8. FACOAL170(ISO) (rxn05252_c0), EC 6.2.1.2, 6.2.1.3
   ATP + CoA + fa11 => AMP + PPi + fa11coa  (cytosol)
   Genes: CP102288_1_2608 or CP102288_1_2674

9. Dodecanoyl-[acyl-carrier protein]:malonyl-CoA C-acyltransferase(decarboxylating, oxoacyl- and enoyl-reducing) (rxn05324_c0), EC 2.3.1.85, 2.3.1.86
   H+ + NADH + (2E)-Dodecenoyl-[acp] => NAD + Dodecanoyl-ACP  (cytosol)
   Genes: CP102288_1_2608 or CP102288_1_2674

10. dodecanoyl-[acyl-carrier-protein]:malonyl-[acyl-carrier-protein] C-acyltransferase (decarboxylating) (rxn05345_c0), EC 2.3.1.180
   H+ + Dodecanoyl-ACP + Malonyl-acyl-carrierprotein- => CO2 + 3-oxotetradecanoyl-acp + ACP  (cytosol)
   Genes: CP102288_1_1806 or CP102288_1_2353 or CP102288_1_2608 or CP102288_1_2674

11. (3R)-3-Hydroxytetradecanoyl-[acyl-carrier-protein]:NADP+ oxidoreductase (rxn05342_c0), EC 2.3.1.85, 2.3.1.86
   NADP + HMA <=> H+ + NADPH + 3-oxotetradecanoyl-acp  (cytosol)
   Genes: CP102288_1_2608 or CP102288_1_2674 or CP102288_1_45

12. Dodecanoyl-[acyl-carrier-protein] hydrolase (rxn06556_c0), EC 3.1.2.21
   H2O + Dodecanoyl-ACP => H+ + ACP + ddca  (cytosol)
   Genes: CP102288_1_2479

13. acyl-coenzyme A ligase (rxn09452_c0), EC 6.2.1.2, 6.2.1.3
   ATP + CoA + ddca => H+ + AMP + PPi + Lauroyl-CoA  (cytosol)
   Genes: CP102288_1_2608 or CP102288_1_2674

14. (3R)-3-Hydroxybutanoyl-[acyl-carrier-protein] hydro-lyase (rxn05329_c0), EC 4.2.1.59
   (R)-3-Hydroxybutanoyl-[acyl-carrier protein] => H2O + But-2-enoyl-[acyl-carrier protein]  (cytosol)
   Genes: CP102288_1_1540

15. Butyryl-[acyl-carrier protein]:malonyl-CoA C-acyltransferase(decarboxylating, oxoacyl- and enoyl-reducing) (rxn05322_c0), EC 2.3.1.85, 2.3.1.86
   H+ + NADH + But-2-enoyl-[acyl-carrier protein] => NAD + Butyryl-ACP  (cytosol)
   Genes: CP102288_1_2608 or CP102288_1_2674

16. butyryl-[acyl-carrier protein]:malonyl-[acyl-carrier-protein] C-acyltransferase (decarboxylating) (rxn05346_c0), EC 2.3.1.180
   H+ + Butyryl-ACP + Malonyl-acyl-carrierprotein- => CO2 + 3-Oxohexanoyl-[acp] + ACP  (cytosol)
   Genes: CP102288_1_1806 or CP102288_1_2353 or CP102288_1_2608 or CP102288_1_2674

17. (3R)-3-Hydroxyhexanoyl-[acyl-carrier-protein]:NADP+ oxidoreductase (rxn05337_c0), EC 2.3.1.85, 2.3.1.86
   NADP + D-3-Hydroxyhexanoyl-[acp] <=> H+ + NADPH + 3-Oxohexanoyl-[acp]  (cytosol)
   Genes: CP102288_1_2608 or CP102288_1_2674 or CP102288_1_45

18. 3-hydroxyacyl-[acyl-carrier-protein] dehydratase (n-C4:0) (rxn07981_c0), EC 4.2.1.59
   (R)-3-Hydroxyacyl-[acyl-carrier protein] <=> H2O + But-2-enoyl-[acyl-carrier protein]  (cytosol)
   Genes: CP102288_1_1540

19. (3R)-3-Hydroxybutanoyl-[acyl-carrier-protein] hydro-lyase (rxn05330_c0), EC 4.2.1.59
   D-3-Hydroxyhexanoyl-[acp] <=> H2O + (2E)-Hexenoyl-[acp]  (cytosol)
   Genes: CP102288_1_1540 or CP102288_1_2608 or CP102288_1_2674

20. Hexanoyl-[acyl-carrier protein]:malonyl-CoA C-acyltransferase(decarboxylating, oxoacyl- and enoyl-reducing) (rxn05326_c0), EC 2.3.1.85, 2.3.1.86
   H+ + NADH + (2E)-Hexenoyl-[acp] => NAD + Hexanoyl-ACP  (cytosol)
   Genes: CP102288_1_2608 or CP102288_1_2674

21. hexanoyl-[acyl-carrier protein]:malonyl-[acyl-carrier-protein] C-acyltransferase (decarboxylating) (rxn05350_c0), EC 2.3.1.180
   H+ + Hexanoyl-ACP + Malonyl-acyl-carrierprotein- => CO2 + 3-oxooctanoyl-acp + ACP  (cytosol)
   Genes: CP102288_1_1806 or CP102288_1_2353 or CP102288_1_2608 or CP102288_1_2674

22. (3R)-3-Hydroxyoctanoyl-[acyl-carrier-protein]:NADP+ oxidoreductase (rxn05341_c0), EC 2.3.1.85, 2.3.1.86
   NADP + (R)-3-Hydroxyoctanoyl-[acyl-carrier protein] <=> H+ + NADPH + 3-oxooctanoyl-acp  (cytosol)
   Genes: CP102288_1_2608 or CP102288_1_2674 or CP102288_1_45

23. (3R)-3-Hydroxypalmitoyl-[acyl-carrier-protein] hydro-lyase (rxn05332_c0), EC 4.2.1.59
   R-3-hydroxypalmitoyl-acyl-carrierprotein- <=> H2O + (2E)-Hexadecenoyl-[acp]  (cytosol)
   Genes: CP102288_1_1540 or CP102288_1_2608 or CP102288_1_2674

24. Hexadecanoyl-[acyl-carrier protein]:malonyl-CoA C-acyltransferase(decarboxylating, oxoacyl- and enoyl-reducing) (rxn05328_c0), EC 2.3.1.85, 2.3.1.86
   H+ + NADH + (2E)-Hexadecenoyl-[acp] => NAD + hexadecanoyl-acp  (cytosol)
   Genes: CP102288_1_2608 or CP102288_1_2674

25. trans hexadecenoyl-[acp] reductase (rxn08392_c0), EC 1.3.1.9
   H+ + NADH + (2E)-Hexadecenoyl-[acp] => NAD + Palmitoyl-ACP  (cytosol)

26. 3-oxoacyl-[acyl-carrier-protein] synthase (n-C18:0) (rxn08001_c0), EC 2.3.1.179, 2.3.1.41
   H+ + Malonyl-acyl-carrierprotein- + Palmitoyl-ACP => CO2 + ACP + 3-Oxooctadecanoyl-[acyl-carrier protein]  (cytosol)
   Genes: CP102288_1_2353

27. 3-oxoacyl-[acyl-carrier-protein] reductase (n-C18:0) (rxn07992_c0), EC 1.1.1.100
   H+ + NADPH + 3-Oxooctadecanoyl-[acyl-carrier protein] <=> NADP + R-3-Hydroxyoctadecanoyl-acyl-carrierprotein-  (cytosol)
   Genes: CP102288_1_45

28. 3-hydroxyacyl-[acyl-carrier-protein] dehydratase (n-C18:0) (rxn07979_c0), EC 4.2.1.59
   R-3-Hydroxyoctadecanoyl-acyl-carrierprotein- => H2O + trans-octadec-2-enoyl-[acyl-carrier protein]  (cytosol)
   Genes: CP102288_1_1540

29. (3R)-3-Hydroxybutanoyl-[acyl-carrier-protein] hydro-lyase (rxn05334_c0), EC 4.2.1.59
   (R)-3-Hydroxyoctanoyl-[acyl-carrier protein] => H2O + (2E)-Octenoyl-[acp]  (cytosol)
   Genes: CP102288_1_1540 or CP102288_1_2608 or CP102288_1_2674

30. Octanoyl-[acyl-carrier protein]:malonyl-CoA C-acyltransferase(decarboxylating, oxoacyl- and enoyl-reducing) (rxn05325_c0), EC 2.3.1.85, 2.3.1.86
   H+ + NADH + (2E)-Octenoyl-[acp] => NAD + Octanoyl-ACP  (cytosol)
   Genes: CP102288_1_2608 or CP102288_1_2674

31. Octanoyl-[acyl-carrier protein]:malonyl-[acyl-carrier-protein] C-acyltransferase (decarboxylating) (rxn05343_c0), EC 2.3.1.180
   H+ + Octanoyl-ACP + Malonyl-acyl-carrierprotein- => CO2 + 3-oxodecanoyl-acp + ACP  (cytosol)
   Genes: CP102288_1_1806 or CP102288_1_2353 or CP102288_1_2608 or CP102288_1_2674

32. (3R)-3-Hydroxydecanoyl-[acyl-carrier-protein]:NADP+ oxidoreductase (rxn05338_c0), EC 2.3.1.85, 2.3.1.86
   H+ + NADPH + 3-oxodecanoyl-acp => NADP + (R)-3-Hydroxydecanoyl-[acyl-carrier protein]  (cytosol)
   Genes: CP102288_1_2608 or CP102288_1_2674 or CP102288_1_45

33. (3R)-3-Hydroxybutanoyl-[acyl-carrier-protein] hydro-lyase (rxn05333_c0), EC 4.2.1.59
   (R)-3-Hydroxydecanoyl-[acyl-carrier protein] <=> H2O + (2E)-Decenoyl-[acp]  (cytosol)
   Genes: CP102288_1_1540 or CP102288_1_2608 or CP102288_1_2674

34. Decanoyl-[acyl-carrier protein]:malonyl-CoA C-acyltransferase(decarboxylating, oxoacyl- and enoyl-reducing) (rxn05327_c0), EC 2.3.1.85, 2.3.1.86
   H+ + NADH + (2E)-Decenoyl-[acp] => NAD + Decanoyl-ACP  (cytosol)
   Genes: CP102288_1_2608 or CP102288_1_2674

35. Decanoyl-[acyl-carrier protein]:malonyl-[acyl-carrier-protein] C-acyltransferase (decarboxylating) (rxn05348_c0), EC 2.3.1.180
   H+ + Decanoyl-ACP + Malonyl-acyl-carrierprotein- => CO2 + 3-oxododecanoyl-acp + ACP  (cytosol)
   Genes: CP102288_1_1806 or CP102288_1_2353 or CP102288_1_2608 or CP102288_1_2674

36. (3R)-3-Hydroxydodecanoyl-[acyl-carrier-protein]:NADP+ oxidoreductase (rxn05340_c0), EC 2.3.1.85, 2.3.1.86
   NADP + D-3-Hydroxydodecanoyl-[acp] <=> H+ + NADPH + 3-oxododecanoyl-acp  (cytosol)
   Genes: CP102288_1_2608 or CP102288_1_2674 or CP102288_1_45

37. fatty-acyl-ACP hydrolase (rxn08433_c0), EC 3.1.2.14
   H2O + Decanoyl-ACP => H+ + ACP + Decanoate  (cytosol)

38. fatty-acid--CoA ligase (decanoate), peroxisomal (rxn09453_c0), EC 6.2.1.2, 6.2.1.3
   ATP + CoA + Decanoate => H+ + AMP + PPi + Decanoyl-CoA  (cytosol)
   Genes: CP102288_1_2608 or CP102288_1_2674

39. fatty-acyl-ACP hydrolase (rxn08438_c0), EC 3.1.2.14
   H2O + Octanoyl-ACP => H+ + ACP + octanoate  (cytosol)

40. octanoyl-CoA ligase (rxn09444_c0), EC 6.2.1.2, 6.2.1.3
   ATP + CoA + octanoate => H+ + AMP + PPi + Octanoyl-CoA  (cytosol)
   Genes: CP102288_1_2608 or CP102288_1_2674

41. (3R)-3-Hydroxypalmitoyl-[acyl-carrier-protein] hydro-lyase (rxn05335_c0), EC 4.2.1.59
   HMA <=> H2O + (2E)-Tetradecenoyl-[acp]  (cytosol)
   Genes: CP102288_1_1540 or CP102288_1_2608 or CP102288_1_2674

42. Tetradecanoyl-[acyl-carrier protein]:malonyl-CoA C-acyltransferase(decarboxylating, oxoacyl- and enoyl-reducing) (rxn05323_c0), EC 2.3.1.85, 2.3.1.86
   H+ + NADH + (2E)-Tetradecenoyl-[acp] => NAD + Myristoyl-ACP  (cytosol)
   Genes: CP102288_1_2608 or CP102288_1_2674

43. Tetradecanoyl-[acyl-carrier protein]:malonyl-[acyl-carrier-protein] C-acyltransferase (decarboxylating) (rxn05344_c0), EC 2.3.1.180
   H+ + Myristoyl-ACP + Malonyl-acyl-carrierprotein- => CO2 + 3-oxohexadecanoyl-acp + ACP  (cytosol)
   Genes: CP102288_1_1806 or CP102288_1_2353 or CP102288_1_2608 or CP102288_1_2674

44. (3R)-3-Hydroxypalmitoyl-[acyl-carrier-protein]:NADP+ oxidoreductase (rxn05336_c0), EC 2.3.1.85, 2.3.1.86
   NADP + R-3-hydroxypalmitoyl-acyl-carrierprotein- <=> H+ + NADPH + 3-oxohexadecanoyl-acp  (cytosol)
   Genes: CP102288_1_2608 or CP102288_1_2674 or CP102288_1_45

45. fatty-acyl-ACP hydrolase (rxn08434_c0), EC 3.1.2.14
   H2O + Myristoyl-ACP => H+ + ACP + Myristic acid  (cytosol)

46. acyl-coenzyme A ligase (rxn05736_c0), EC 6.2.1.2, 6.2.1.3
   ATP + CoA + Myristic acid => H+ + AMP + PPi + Myristoyl-CoA  (cytosol)
   Genes: CP102288_1_2608 or CP102288_1_2674

47. (3R)-3-Hydroxybutanoyl-[acyl-carrier protein]:NADP+ oxidoreductase (rxn05339_c0), EC 2.3.1.85, 2.3.1.86
   NADP + (R)-3-Hydroxybutanoyl-[acyl-carrier protein] <=> H+ + NADPH + Acetoacetyl-ACP  (cytosol)
   Genes: CP102288_1_2608 or CP102288_1_2674 or CP102288_1_45

48. Acyl-[acyl-carrier-protein]:malonyl-[acyl-carrier-protein] C-acyltransferase (decarboxylating) (rxn05347_c0), EC 2.3.1.180
   H+ + Malonyl-acyl-carrierprotein- + Acetyl-ACP => CO2 + Acetoacetyl-ACP + ACP  (cytosol)
   Genes: CP102288_1_1806 or CP102288_1_2353 or CP102288_1_2608 or CP102288_1_2674

49. 4-methyl-3-oxo-hexanoyl-ACP:NADP+ oxidoreductase (rxn05360_c0), EC 1.1.1.100
   H+ + NADPH + 4-methyl-3-oxo-hexanoyl-ACP <=> NADP + 4-methyl-3-hydroxy-hexanoyl-ACP  (cytosol)
   Genes: CP102288_1_45

50. 6-methyl-3-oxo-octanoyl-ACP:NADP+ oxidoreductase (rxn05364_c0), EC 1.1.1.100
   H+ + NADPH + 6-methyl-3-oxo-octanoyl-ACP <=> NADP + 6-methyl-3-hydroxy-octanoyl-ACP  (cytosol)
   Genes: CP102288_1_45

51. 8-methyl-3-oxo-decanoyl-ACP:NADP+ oxidoreductase (rxn05368_c0), EC 1.1.1.100
   H+ + NADPH + 8-methyl-3-oxo-decanoyl-ACP <=> NADP + 8-methyl-3-hydroxy-decanoyl-ACP  (cytosol)
   Genes: CP102288_1_45

52. 10-methyl-3-oxo-dodecanoyl-ACP:NADP+ oxidoreductase (rxn05372_c0), EC 1.1.1.100
   H+ + NADPH + 10-methyl-3-oxo-dodecanoyl-ACP <=> NADP + 10-methyl-3-hydroxy-dodecanoyl-ACP  (cytosol)
   Genes: CP102288_1_45

53. 12-methyl-3-oxo-tetra-decanoyl-ACP:NADP+ oxidoreductase (rxn05376_c0), EC 1.1.1.100
   H+ + NADPH + 12-methyl-3-oxo-tetra-decanoyl-ACP <=> NADP + 12-methyl-3-hydroxy-tetra-decanoyl-ACP  (cytosol)
   Genes: CP102288_1_45

54. 14-methyl-3-oxo-hexa-decanoyl-ACP:NADP+ oxidoreductase (rxn05380_c0), EC 1.1.1.100
   H+ + NADPH + 14-methyl-3-oxo-hexa-decanoyl-ACP <=> NADP + 14-methyl-3-hydroxy-hexa-decanoyl-ACP  (cytosol)
   Genes: CP102288_1_45

55. 5-methyl-3-oxo-hexanoyl-ACP:NADP+ oxidoreductase (rxn05385_c0), EC 1.1.1.100
   H+ + NADPH + 5-methyl-3-oxo-hexanoyl-ACP <=> NADP + 5-methyl-3-hydroxy-hexanoyl-ACP  (cytosol)
   Genes: CP102288_1_45

56. 7-methyl-3-oxo-octanoyl-ACP:NADP+ oxidoreductase (rxn05389_c0), EC 1.1.1.100
   H+ + NADPH + 7-methyl-3-oxo-octanoyl-ACP <=> NADP + 7-methyl-3-hydroxy-octanoyl-ACP  (cytosol)
   Genes: CP102288_1_45

57. 9-methyl-3-oxo-decanoyl-ACP:NADP+ oxidoreductase (rxn05393_c0), EC 1.1.1.100
   H+ + NADPH + 9-methyl-3-oxo-decanoyl-ACP <=> NADP + 9-methyl-3-hydroxy-decanoyl-ACP  (cytosol)
   Genes: CP102288_1_45

58. 11-methyl-3-oxo-dodecanoyl-ACP:NADP+ oxidoreductase (rxn05397_c0), EC 1.1.1.100
   H+ + NADPH + 11-methyl-3-oxo-dodecanoyl-ACP <=> NADP + 11-methyl-3-hydroxy-dodecanoyl-ACP  (cytosol)
   Genes: CP102288_1_45

59. 13-methyl-3-oxo-tetra-decanoyl-ACP:NADP+ oxidoreductase (rxn05401_c0), EC 1.1.1.100
   H+ + NADPH + 13-methyl-3-oxo-tetra-decanoyl-ACP <=> NADP + 13-methyl-3-hydroxy-tetra-decanoyl-ACP  (cytosol)
   Genes: CP102288_1_45

60. 15-methyl-3-oxo-hexa-decanoyl-ACP:NADP+ oxidoreductase (rxn05405_c0), EC 1.1.1.100
   H+ + NADPH + 15-methyl-3-oxo-hexa-decanoyl-ACP <=> NADP + 15-methyl-3-hydroxy-hexa-decanoyl-ACP  (cytosol)
   Genes: CP102288_1_45

61. 4-methyl-3-oxo-pentanoyl-ACP:NADP+ oxidoreductase (rxn05410_c0), EC 1.1.1.100
   H+ + NADPH + 4-methyl-3-oxo-pentanoyl-ACP <=> NADP + 4-methyl-3-hydroxy-pentanoyl-ACP  (cytosol)
   Genes: CP102288_1_45

62. 6-methyl-3-oxo-heptanoyl-ACP:NADP+ oxidoreductase (rxn05414_c0), EC 1.1.1.100
   H+ + NADPH + 6-methyl-3-oxo-heptanoyl-ACP <=> NADP + 6-methyl-3-hydroxy-heptanoyl-ACP  (cytosol)
   Genes: CP102288_1_45

63. 8-methyl-3-oxo-nonanoyl-ACP:NADP+ oxidoreductase (rxn05418_c0), EC 1.1.1.100
   H+ + NADPH + 8-methyl-3-oxo-nonanoyl-ACP <=> NADP + 8-methyl-3-hydroxy-nonanoyl-ACP  (cytosol)
   Genes: CP102288_1_45

64. 10-methyl-3-oxo-undecanoyl-ACP:NADP+ oxidoreductase (rxn05422_c0), EC 1.1.1.100
   H+ + NADPH + 10-methyl-3-oxo-undecanoyl-ACP <=> NADP + 10-methyl-3-hydroxy-undecanoyl-ACP  (cytosol)
   Genes: CP102288_1_45

65. 12-methyl-3-oxo-tridecanoyl-ACP:NADP+ oxidoreductase (rxn05426_c0), EC 1.1.1.100
   H+ + NADPH + 12-methyl-3-oxo-tridecanoyl-ACP <=> NADP + 12-methyl-3-hydroxy-tridecanoyl-ACP  (cytosol)
   Genes: CP102288_1_45

66. 14-methyl-3-oxo-pentadecanoyl-ACP:NADP+ oxidoreductase (rxn05430_c0), EC 1.1.1.100
   H+ + NADPH + 14-methyl-3-oxo-pentadecanoyl-ACP <=> NADP + 14-methyl-3-hydroxy-pentadecanoyl-ACP  (cytosol)
   Genes: CP102288_1_45

67. 3-Hydroxyoctodecanoyl-ACP:NADP+ oxidoreductase (rxn05461_c0), EC 1.1.1.100
   H+ + NADPH + 3-Oxooctodecanoyl-ACP <=> NADP + 3-Hydroxyoctodecanoyl-ACP  (cytosol)
   Genes: CP102288_1_45

68. acyl-[acyl-carrier-protein]:NAD+ oxidoreductase (rxn05994_c0), EC 1.3.1.9
   H+ + NADH + trans-2,3-Dehydroacyl-[acyl-carrier protein] => NAD + Acyl-[acyl-carrier protein]  (cytosol)

69. (3R)-3-Hydroxypalmitoyl-[acyl-carrier protein] hydro-lyase (rxn06698_c0), EC 4.2.1.59
   R-3-hydroxypalmitoyl-acyl-carrierprotein- <=> H2O + 2-Hexadecenoyl-[acyl-carrier protein]  (cytosol)
   Genes: CP102288_1_1540

70. rxn07579 (rxn07579_c0), EC 1.3.1.9
   H+ + NADH + (2E)-Octadecenoyl-[acp] => NAD + Stearoyl-[acyl-carrier protein]  (cytosol)

71. RXN-9548 (rxn34724_c0), EC 3.1.2.14
   H2O + Stearoyl-[acyl-carrier protein] => H+ + ACP + ocdca  (cytosol)

72. acyl-coenzyme A ligase (rxn09449_c0), EC 6.2.1.2, 6.2.1.3
   ATP + CoA + ocdca => H+ + AMP + PPi + strcoa  (cytosol)
   Genes: CP102288_1_2608 or CP102288_1_2674

73. 3-oxoacyl-[acyl-carrier-protein] synthase (n-C12:1) (rxn07997_c0), EC 2.3.1.179, 2.3.1.41
   H+ + Malonyl-acyl-carrierprotein- + cis-dec-3-enoyl-[acyl-carrier protein] => CO2 + ACP + 3-oxo-cis-dodec-5-enoyl-[acyl-carrier protein]  (cytosol)
   Genes: CP102288_1_2353

74. 3-oxoacyl-[acyl-carrier-protein] reductase (n-C12:1) (rxn07987_c0), EC 1.1.1.100
   H+ + NADPH + 3-oxo-cis-dodec-5-enoyl-[acyl-carrier protein] <=> NADP + (R)-3-hydroxy-cis-dodec-5-enoyl-[acyl-carrier protein]  (cytosol)
   Genes: CP102288_1_45

75. 3-hydroxyacyl-[acyl-carrier-protein] dehydratase (n-C12:1) (rxn07976_c0), EC 4.2.1.59
   (R)-3-hydroxy-cis-dodec-5-enoyl-[acyl-carrier protein] => H2O + trans-3-cis-5-dodecenoyl-[acyl-carrier protein]  (cytosol)
   Genes: CP102288_1_1540

76. enoyl-[acyl-carrier-protein] reductase (NADH) (n-C12:1) (rxn08386_c0), EC 1.3.1.9
   H+ + NADH + trans-3-cis-5-dodecenoyl-[acyl-carrier protein] <=> NAD + cis-dodec-5-enoyl-[acyl-carrier protein]  (cytosol)

77. 3-oxoacyl-[acyl-carrier-protein] synthase (n-C14:1) (rxn07998_c0), EC 2.3.1.179, 2.3.1.41
   H+ + Malonyl-acyl-carrierprotein- + cis-dodec-5-enoyl-[acyl-carrier protein] => CO2 + ACP + 3-oxo-cis-myristol-7-eoyl-[acyl-carrier protein]  (cytosol)
   Genes: CP102288_1_2353

78. 3-oxoacyl-[acyl-carrier-protein] reductase (n-C14:1) (rxn07989_c0), EC 1.1.1.100
   H+ + NADPH + 3-oxo-cis-myristol-7-eoyl-[acyl-carrier protein] <=> NADP + (R)-3-hydroxy-cis-myristol-7-eoyl-[acyl-carrier protein]  (cytosol)
   Genes: CP102288_1_45

79. 3-hydroxyacyl-[acyl-carrier-protein] dehydratase (n-C14:1) (rxn07977_c0), EC 4.2.1.59
   (R)-3-hydroxy-cis-myristol-7-eoyl-[acyl-carrier protein] => H2O + trans-3-cis-7-myristoleoyl-[acyl-carrier protein]  (cytosol)
   Genes: CP102288_1_1540

80. enoyl-[acyl-carrier-protein] reductase (NADH) (n-C14:1) (rxn08390_c0), EC 1.3.1.9
   H+ + NADH + trans-3-cis-7-myristoleoyl-[acyl-carrier protein] <=> NAD + Tetradecenoyl-ACP  (cytosol)

81. 3-oxoacyl-[acyl-carrier-protein] synthase (n-C16:1) (rxn08000_c0), EC 2.3.1.179, 2.3.1.41
   H+ + Malonyl-acyl-carrierprotein- + Tetradecenoyl-ACP => CO2 + ACP + 3-oxo-cis-palm-9-eoyl-[acyl-carrier protein]  (cytosol)
   Genes: CP102288_1_2353

82. 3-oxoacyl-[acyl-carrier-protein] reductase (n-C16:1) (rxn07991_c0), EC 1.1.1.100
   H+ + NADPH + 3-oxo-cis-palm-9-eoyl-[acyl-carrier protein] <=> NADP + (R)-3-hydroxy-cis-palm-9-eoyl-[acyl-carrier protein]  (cytosol)
   Genes: CP102288_1_45

83. 3-hydroxyacyl-[acyl-carrier-protein] dehydratase (n-C16:1) (rxn07978_c0), EC 4.2.1.59
   (R)-3-hydroxy-cis-palm-9-eoyl-[acyl-carrier protein] => H2O + trans-3-cis-9-palmitoleoyl-[acyl-carrier protein]  (cytosol)
   Genes: CP102288_1_1540

84. enoyl-[acyl-carrier-protein] reductase (NADH) (n-C16:1) (rxn08394_c0), EC 1.3.1.9
   H+ + NADH + trans-3-cis-9-palmitoleoyl-[acyl-carrier protein] <=> NAD + Hexadecenoyl-ACP  (cytosol)

85. 3-oxoacyl-[acyl-carrier-protein] synthase (n-C18:1) (rxn08002_c0), EC 2.3.1.179, 2.3.1.41
   H+ + Malonyl-acyl-carrierprotein- + Hexadecenoyl-ACP => CO2 + ACP + 3-oxo-cis-vacc-11-enoyl-[acyl-carrier protein]  (cytosol)
   Genes: CP102288_1_2353

86. 3-oxoacyl-[acyl-carrier-protein] reductase (n-C18:1) (rxn07993_c0), EC 1.1.1.100
   H+ + NADPH + 3-oxo-cis-vacc-11-enoyl-[acyl-carrier protein] <=> NADP + (R)-3-hydroxy-cis-vacc-11-enoyl-[acyl-carrier protein]  (cytosol)
   Genes: CP102288_1_45

87. 3-hydroxyacyl-[acyl-carrier-protein] dehydratase (n-C18:1) (rxn07980_c0), EC 4.2.1.59
   (R)-3-hydroxy-cis-vacc-11-enoyl-[acyl-carrier protein] => H2O + trans-3-cis-11-vacceoyl-[acyl-carrier protein]  (cytosol)
   Genes: CP102288_1_1540

88. enoyl-[acyl-carrier-protein] reductase (NADH) (n-C18:1) (rxn08398_c0), EC 1.3.1.9
   H+ + NADH + trans-3-cis-11-vacceoyl-[acyl-carrier protein] <=> NAD + Octadecenoyl-ACP  (cytosol)

89. fatty-acid-CoA ligase (decanoate transport via vectoral Co-A coupling) (rxn08448_c0), EC 6.2.1.2, 6.2.1.3
   ATP [cytosol] + CoA [cytosol] + H+ [extracellular space] + Decanoate [extracellular space] => 2 H+ [cytosol] + AMP [cytosol] + PPi [cytosol] + Decanoyl-CoA [cytosol]
   Genes: CP102288_1_2608 or CP102288_1_2674

90. fatty-acid-CoA ligase (dodecanoate transport via vectoral Co-A coupling) (rxn08449_c0), EC 6.2.1.2, 6.2.1.3
   ATP [cytosol] + CoA [cytosol] + H+ [extracellular space] + ddca [extracellular space] => 2 H+ [cytosol] + AMP [cytosol] + PPi [cytosol] + Lauroyl-CoA [cytosol]
   Genes: CP102288_1_2608 or CP102288_1_2674

91. fatty-acid-CoA ligase (tetradecanoate transport via vectoral Co-A coupling) (rxn08450_c0), EC 6.2.1.2, 6.2.1.3
   ATP [cytosol] + CoA [cytosol] + H+ [extracellular space] + Myristic acid [extracellular space] => 2 H+ [cytosol] + AMP [cytosol] + PPi [cytosol] + Myristoyl-CoA [cytosol]
   Genes: CP102288_1_2608 or CP102288_1_2674

92. fatty-acid-CoA ligase (tetradecenoate transport via vectoral Co-A coupling) (rxn08451_c0), EC 6.2.1.2, 6.2.1.3
   ATP [cytosol] + CoA [cytosol] + H+ [extracellular space] + tetradecenoate [extracellular space] => H+ [cytosol] + AMP [cytosol] + PPi [cytosol] + Tetradecenoyl-CoA [cytosol]
   Genes: CP102288_1_2608 or CP102288_1_2674

93. fatty-acid-CoA ligase (hexadecanoate transport via vectoral Co-A coupling) (rxn08452_c0), EC 6.2.1.2, 6.2.1.3
   ATP [cytosol] + CoA [cytosol] + H+ [extracellular space] + Palmitate [extracellular space] => 2 H+ [cytosol] + AMP [cytosol] + PPi [cytosol] + Palmitoyl-CoA [cytosol]
   Genes: CP102288_1_2608 or CP102288_1_2674

94. fatty-acid-CoA ligase (hexadecenoate transport via vectoral Co-A coupling) (rxn08453_c0), EC 6.2.1.2, 6.2.1.3
   ATP [cytosol] + CoA [cytosol] + H+ [extracellular space] + hexadecenoate [extracellular space] => H+ [cytosol] + AMP [cytosol] + PPi [cytosol] + Hexadecenoyl-CoA [cytosol]
   Genes: CP102288_1_2608 or CP102288_1_2674

95. fatty-acid-CoA ligase (octadecanoate transport via vectoral Co-A coupling) (rxn08454_c0), EC 6.2.1.2, 6.2.1.3
   ATP [cytosol] + CoA [cytosol] + H+ [extracellular space] + ocdca [extracellular space] => 2 H+ [cytosol] + AMP [cytosol] + PPi [cytosol] + strcoa [cytosol]
   Genes: CP102288_1_2608 or CP102288_1_2674

96. fatty-acid-CoA ligase (octadecenoate transport via vectoral Co-A coupling) (rxn08455_c0), EC 6.2.1.2, 6.2.1.3
   ATP [cytosol] + CoA [cytosol] + H+ [extracellular space] + octadecenoate [extracellular space] => H+ [cytosol] + AMP [cytosol] + PPi [cytosol] + Octadecenoyl-CoA [cytosol]
   Genes: CP102288_1_2608 or CP102288_1_2674

97. fatty-acid-CoA ligase (hexanoate transport via vectoral Co-A coupling) (rxn08456_c0), EC 6.2.1.2, 6.2.1.3
   ATP [cytosol] + CoA [cytosol] + H+ [extracellular space] + Hexanoate [extracellular space] => 2 H+ [cytosol] + AMP [cytosol] + PPi [cytosol] + Hexanoyl-CoA [cytosol]
   Genes: CP102288_1_2608 or CP102288_1_2674

98. fatty-acid-CoA ligase (octanoate transport via vectoral Co-A coupling) (rxn08457_c0), EC 6.2.1.2, 6.2.1.3
   ATP [cytosol] + CoA [cytosol] + H+ [extracellular space] + octanoate [extracellular space] => 2 H+ [cytosol] + AMP [cytosol] + PPi [cytosol] + Octanoyl-CoA [cytosol]
   Genes: CP102288_1_2608 or CP102288_1_2674

99. fatty-acid--CoA ligase (octadecynoate) (rxn09447_c0), EC 6.2.1.2, 6.2.1.3
   ATP + CoA + octadecynoate => AMP + PPi + Octadecynoyl-CoA  (cytosol)
   Genes: CP102288_1_2608 or CP102288_1_2674

100. fatty-acyl-ACP hydrolase (rxn09456_c0), EC 3.1.2.14
   H2O + Octadecanoyl-ACP => H+ + ACP + ocdca  (cytosol)

101. fatty-acid--CoA ligase (Iso-C16:1) (rxn10019_c0), EC 6.2.1.2, 6.2.1.3
   ATP + CoA + Fatty acid (Iso-C16:1) <=> H+ + AMP + PPi + Iso-C16:1 CoA  (cytosol)
   Genes: CP102288_1_2608 or CP102288_1_2674

102. fatty-acid--CoA ligase (anteiso-C17:1) (rxn10020_c0), EC 6.2.1.2, 6.2.1.3
   ATP + CoA + Fatty acid (Anteiso-C17:1) <=> H+ + AMP + PPi + Anteiso-C17:1 CoA  (cytosol)
   Genes: CP102288_1_2608 or CP102288_1_2674

103. fatty-acid--CoA ligase (Iso-C17:1) (rxn10021_c0), EC 6.2.1.2, 6.2.1.3
   ATP + CoA + Fatty acid (Iso-C17:1) <=> H+ + AMP + PPi + Iso-C17:1 CoA  (cytosol)
   Genes: CP102288_1_2608 or CP102288_1_2674

104. fatty-acid--CoA ligase (Iso-C14:0) (rxn10404_c0), EC 6.2.1.2, 6.2.1.3
   ATP + CoA + fa1 => AMP + PPi + Iso-C14:0 CoA  (cytosol)
   Genes: CP102288_1_2608 or CP102288_1_2674

105. fatty-acid--CoA ligase (anteiso-C15:0) (rxn10405_c0), EC 6.2.1.2, 6.2.1.3
   ATP + CoA + fa4 => AMP + PPi + Anteiso-C15:0 CoA  (cytosol)
   Genes: CP102288_1_2608 or CP102288_1_2674

106. fatty-acid--CoA ligase (Iso-C15:0) (rxn10406_c0), EC 6.2.1.2, 6.2.1.3
   ATP + CoA + fa3 => AMP + PPi + Iso-C15:0 CoA  (cytosol)
   Genes: CP102288_1_2608 or CP102288_1_2674

107. fatty-acid--CoA ligase (Iso-C16:0) (rxn10407_c0), EC 6.2.1.2, 6.2.1.3
   ATP + CoA + fa6 => AMP + PPi + Iso-C16:0 CoA  (cytosol)
   Genes: CP102288_1_2608 or CP102288_1_2674

108. fatty-acid--CoA ligase (Iso-C17:0) (rxn10409_c0), EC 6.2.1.2, 6.2.1.3
   ATP + CoA + fa11 => AMP + PPi + Iso-C17:0 CoA  (cytosol)
   Genes: CP102288_1_2608 or CP102288_1_2674

109. acyl coa transferase (c18:1(c9)) (rxn12282_c0), EC 6.2.1.2, 6.2.1.3
   ATP + CoA + Oleate => H+ + AMP + PPi + cis-octadec-9-enoyl-coa  (cytosol)
   Genes: CP102288_1_2608 or CP102288_1_2674

110. b-ketoacyl synthetase (Iso-C14:0) (rxn13667_c0), EC 2.3.1.179, 2.3.1.41
   12 H+ + 8 NADPH + 4 Malonyl-acyl-carrierprotein- + Iso-C6:0 ACP => 4 CO2 + 4 H2O + 8 NADP + 4 ACP + Iso-C14:0 ACP  (cytosol)
   Genes: CP102288_1_2353

111. b-ketoacyl synthetase (Iso-C15:0) (rxn13668_c0), EC 2.3.1.179, 2.3.1.41
   12 H+ + 8 NADPH + 4 Malonyl-acyl-carrierprotein- + Iso-C7:0 ACP => 4 CO2 + 4 H2O + 8 NADP + 4 ACP + iso-C15:0 ACP  (cytosol)
   Genes: CP102288_1_2353

112. b-ketoacyl synthetase (C15:0) (rxn13669_c0), EC 2.3.1.179, 2.3.1.41
   15 H+ + 10 NADPH + 5 Malonyl-acyl-carrierprotein- + Fatty Acid (n-C5:0 ACP) => 5 CO2 + 5 H2O + 10 NADP + 5 ACP + pentadecanoyl-ACP (n-C15:0ACP)  (cytosol)
   Genes: CP102288_1_2353

113. b-ketoacyl synthetase (Iso-C16:0) (rxn13671_c0), EC 2.3.1.179, 2.3.1.41
   15 H+ + 10 NADPH + 5 Malonyl-acyl-carrierprotein- + Iso-C6:0 ACP => 5 CO2 + 5 H2O + 10 NADP + 5 ACP + Iso-C16:0 ACP  (cytosol)
   Genes: CP102288_1_2353

114. b-ketoacyl synthetase (C17:0) (rxn13673_c0), EC 2.3.1.179, 2.3.1.41
   18 H+ + 12 NADPH + 6 Malonyl-acyl-carrierprotein- + Fatty Acid (n-C5:0 ACP) => 6 CO2 + 6 H2O + 12 NADP + 6 ACP + heptadecanoyl-ACP (n-C17:0ACP)  (cytosol)
   Genes: CP102288_1_2353

Genes: CP102288_1_2608, CP102288_1_2674, CP102288_1_1540, CP102288_1_45, CP102288_1_1806, CP102288_1_2353, CP102288_1_2479